Phenylalanine metabolism in Staphylococcus epidermidis RP62A
Subsystem of 176279.9 (emmamglass/Bacterial_Pathogens_GENRE_Database), a genome-scale metabolic model of Staphylococcus epidermidis RP62A. It holds 14 reactions and 20 genes.
The model file names no subsystems; reactions are grouped by the subsystem or pathway that their identifiers have in BiGG, VMH, KEGG or MetaCyc, so a group may be only a fragment of its pathway.
Identifiers like asul:DFR86_00625 are KEGG genes, often of other species, which seem to stand in for this genome's matching genes.

1. trans-Cinnamate,NADH:oxygen oxidoreductase (2,3-hydroxylating) (rxn04598_c), EC 1.14.12.19
   (E)-Cinnamate + NADH + O2 + H+ → cis-3-(3-Carboxyethenyl)-3,5-cyclohexadiene-1,2-diol + NAD  (cytosol)
   Genes: asul:DFR86_00625

2. 3-phenylpropanoate,NADH:oxygen oxidoreductase (2,3-hydroxylating) (rxn04597_c), EC 1.14.12.19
   Phenylpropanoate + NADH + O2 + H+ → cis-3-(3-carboxyethyl)-3,5-cyclohexadiene-1,2-diol + NAD  (cytosol)
   Genes: asul:DFR86_00625

3. 2-phenylacetamide amidohydrolase (rxn32389_c), EC 3.5.1.4
   2-Phenylacetamide + H2O + H+ ⇌ PACT + NH3  (cytosol)
   Genes: lagg:B0E33_10030 or vei:Veis_0353

4. Phenylacetate-Coa Ligase (rxn30045_c), EC 6.2.1.30
   ATP + CoA + PACT → Phenylacetyl-CoA + PPi + AMP + 2 H+  (cytosol)
   Genes: dwd:DSCW_47150 or dba:Dbac_1405

5. phenylacetyl-CoA:quinone oxidoreductase (rxn04999_c), EC 1.17.5.1
   2 Chinone + H2O + Phenylacetyl-CoA ⇌ Phenylglyoxylyl-CoA + 2 Quinol  (cytosol)
   Genes: aza:AZKH_2905

6. phenylglyoxylyl-CoA hydrolase (rxn05047_c), EC 3.1.2.25
   H2O + Phenylglyoxylyl-CoA → Benzoylformate + CoA + H+  (cytosol)
   Genes: aza:AZKH_2905

7. R09840 (rxn16681_c), EC 3.1.2.-
   H2O + Phenylacetyl-CoA → 2-phenylacetate + CoA + H+  (cytosol)
   Genes: yre:HEC60_05180

8. Acetaldehyde Dehydrogenase (Acetylating) (rxn32711_c), EC 1.2.1.10
   NAD + CoA + Acetaldehyde ⇌ NADH + Acetyl-CoA + H+  (cytosol)
   Genes: ser:SERP0389

9. N-Benzoylglycine amidohydrolase (rxn01037_c), EC 3.5.1.32
   Hippurate + H2O ⇌ Glycine + Benzoate  (cytosol)
   Genes: ngg:RG540_CH38170 or bapi:BBC0122_000760 or cjj:CJJ81176_1004 or bapi:BBC0122_000750

10. 2,3-Dehydroadipyl-Coa Hydratase (rxn37816_c), EC 4.2.1.17
   (3S)-3-Hydroxyadipyl-CoA ⇌ 5-Carboxy-2-pentenoyl-CoA + H2O  (cytosol)
   Genes: dex:HWD60_13890

11. Caffeoyl-CoA O-methyltransferase (rxn33688_c), EC 2.1.1.104
   Caffeoyl-CoA + S-Adenosyl-L-methionine ⇌ Feruloyl-CoA + S-Adenosyl-homocysteine + H+  (cytosol)
   Genes: bce:BC4378

12. 2-oxopent-4-enoate hydratase (rxn01893_c), EC 4.2.1.80
   Oxopent-4-enoate + H2O ⇌ 4-Hydroxy-2-oxovalerate  (cytosol)
   Genes: ebw:BWG_0239 or sep:SE2356

13. D-Phenylalanine:2-oxoglutarate aminotransferase (rxn01156_c), EC 2.6.1.21
   D-Phenylalanine + 2-Oxoglutarate ⇌ Phenylpyruvate + D-Glutamate  (cytosol)
   Genes: ser:SERP1309

14. Phenylalanine Transaminase (rxn38254_c), EC 2.6.1.1, 2.6.1.5, 2.6.1.57
   L-Glutamate + Phenylpyruvate ⇌ 2-Oxoglutarate + L-Phenylalanine  (cytosol)
   Genes: ser:SERP0387 or mdv:C5Q96_00430 or got:AXE85_04365

Genes: asul:DFR86_00625, lagg:B0E33_10030, vei:Veis_0353, ser:SERP1309, ser:SERP0389, ngg:RG540_CH38170, bapi:BBC0122_000760, cjj:CJJ81176_1004, bapi:BBC0122_000750, dex:HWD60_13890, ser:SERP0387, mdv:C5Q96_00430, got:AXE85_04365, bce:BC4378, dwd:DSCW_47150, dba:Dbac_1405, ebw:BWG_0239, sep:SE2356, aza:AZKH_2905, yre:HEC60_05180